376_genome (pavan-kumar-s/community_modelling): L-isoleucine biosynthesis IV
Organism: an organism or community that the file does not name
17 reactions and 5 genes.

- ATP + CoA + Propionate => H+ + AMP + PPi + Propionyl-CoA in the cytosol. Propanoate:CoA ligase (AMP-forming) (EC 6.2.1.17), encoded by NODE_1_1342988_1341354.
- 2-Oxoglutarate + L-Leucine <=> L-Glutamate + 4MOP in the cytosol. L-Leucine:2-oxoglutarate aminotransferase (EC 2.6.1.6, 2.6.1.42), encoded by NODE_1_1523756_1524940 or NODE_10_176533_175523.
- 2-Oxoglutarate + L-Valine <=> L-Glutamate + 3-Methyl-2-oxobutanoate in the cytosol. L-Valine:2-oxoglutarate aminotransferase (EC 2.6.1.6, 2.6.1.42), encoded by NODE_1_1523756_1524940 or NODE_10_176533_175523.
- 2-Oxoglutarate + L-Isoleucine <=> L-Glutamate + 3MOP in the cytosol. L-Isoleucine:2-oxoglutarate aminotransferase (EC 2.6.1.6, 2.6.1.42), encoded by NODE_1_1523756_1524940 or NODE_10_176533_175523.
- 2,3-Dihydroxy-isovalerate => H2O + 3-Methyl-2-oxobutanoate in the cytosol. 2,3-Dihydroxy-3-methylbutanoate hydro-lyase (EC 4.2.1.9), encoded by NODE_1_1893026_1894807.
- ATP + Propionate => PPi + Propionyladenylate in the cytosol. ATP:propanoate adenylyltransferase (EC 6.2.1.17), encoded by NODE_1_1342988_1341354.
- CoA + Propionyladenylate => H+ + AMP + Propionyl-CoA in the cytosol. Propionyladenylate:CoA propionyltransferase (EC 6.2.1.17), encoded by NODE_1_1342988_1341354.
- 2,3-Dihydroxy-3-methylvalerate => H2O + 3MOP in the cytosol. (R)-2,3-Dihydroxy-3-methylpentanoate hydro-lyase (EC 4.2.1.9), encoded by NODE_1_1893026_1894807.
- 2,3-Dihydroxy-3-methylvalerate => H2O + (R)-2-Oxo-3-methylpentanoate in the cytosol. dihydroxy-acid dehydratase (2,3-dihydroxy-3-methylpentanoate) (EC 4.2.1.9), encoded by NODE_1_1893026_1894807.
- (2R)-2,3-dihydroxy-3-methylbutanoate => H2O + 3-Methyl-2-oxobutanoate in the cytosol. (R)-2,3-Dihydroxy-3-methylbutanoate hydro-lyase (EC 4.2.1.9), encoded by NODE_1_1893026_1894807.
- 2 Pyruvate + H+ => CO2 + ALCTT in the cytosol. pyruvate:pyruvate acetaldehydetransferase (decarboxylating) (EC 2.2.1.6, 4.1.3.18), encoded by NODE_1_1894922_1896619.
- ALCTT + TPP <=> Pyruvate + 2-Hydroxyethyl-ThPP in the cytosol. 2-Acetolactate pyruvate-lyase (carboxylating) (EC 2.2.1.6, 4.1.3.18), encoded by NODE_1_1894922_1896619.
- Pyruvate + H+ + TPP => CO2 + 2-Hydroxyethyl-ThPP in the cytosol. pyruvate:thiamin diphosphate acetaldehydetransferase (decarboxylating) (EC 2.2.1.6, 4.1.3.18), encoded by NODE_1_1894922_1896619.
- 2-Hydroxyethyl-ThPP + 2-Oxobutyrate <=> TPP + 2-Aceto-2-hydroxybutanoate in the cytosol. (S)-2-Aceto-2-hydroxybutanoate pyruvate-lyase (carboxylating) (EC 2.2.1.6, 4.1.3.18), encoded by NODE_1_1894922_1896619.
- TPP + (2S)-2-hydroxy-2-methyl-3-oxobutanoate <=> Pyruvate + 2-Hydroxyethyl-ThPP in the cytosol. (S)-2-Acetolactate pyruvate-lyase (carboxylating) (EC 2.2.1.6, 4.1.3.18), encoded by NODE_1_1894922_1896619.
- Pyruvate + H+ + 2-Oxobutyrate => CO2 + 2-Aceto-2-hydroxybutanoate in the cytosol. pyruvate:2-oxobutanoate acetaldehydetransferase (decarboxylating) (EC 2.2.1.6, 4.1.3.18), encoded by NODE_1_1894922_1896619.
- 2 Pyruvate + H+ => CO2 + (2S)-2-hydroxy-2-methyl-3-oxobutanoate in the cytosol. pyruvate:pyruvate acetaldehydetransferase (decarboxylating) (EC 2.2.1.6, 4.1.3.18), encoded by NODE_1_1894922_1896619.